3,6-anhydro-alpha-L-galactopyranose degradation in an organism or community that the file does not name
Subsystem of ecoli_k12_genome (kshitijtandon/fisabio-gapseq-workshop), a genome-scale metabolic model of an organism or community that the file does not name. It holds 6 reactions and 5 genes.

1. ATP:2-dehydro-3-deoxy-D-gluconate 6-phosphotransferase, EC 2.7.1.178, 2.7.1.45
   ATP + 2-keto-3-deoxygluconate -> H+ + ADP + 2-Keto-3-deoxy-6-phosphogluconate  (cytosol)
   Genes: NP_417983.2

2. 2-dehydro-3-deoxy-D-gluconate-6-phosphate D-glyceraldehyde-3-phosphate-lyase, EC 4.1.2.55, 4.1.2.14
   2-Keto-3-deoxy-6-phosphogluconate <-> Pyruvate + Glyceraldehyde3-phosphate  (cytosol)
   Genes: NP_416364.1

3. 2-dehydro-3-deoxy-D-galactonate-6-phosphate D-glyceraldehyde-3-phosphate-lyase (pyruvate-forming), EC 4.1.2.55, 4.1.2.21
   2-Dehydro-3-deoxy-D-galactonate 6-phosphate <-> Pyruvate + Glyceraldehyde3-phosphate  (cytosol)
   Genes: NP_416364.1 or YP_026238.1

4. D-4-Hydroxy-2-oxoglutarate glyoxylate-lyase, EC 4.1.2.55, 4.1.2.14
   (2R)-2-hydroxy-4-oxopentanedioate <-> Pyruvate + Glyoxalate  (cytosol)
   Genes: NP_416364.1

5. 2-Dehydro-3-deoxy-D-gluconate:NAD+ 5-oxidoreductase, EC 1.1.1.127
   NAD + 2-keto-3-deoxygluconate <-> H+ + NADH + 2,5-Diketo-3-deoxy-D-gluconate  (cytosol)
   Genes: NP_417254.4 or NP_417319.1

6. ATP:2-dehydro-3-deoxy-D-gluconate 6-phosphotransferase, EC 2.7.1.178, 2.7.1.45
   ATP + 2-keto-3-deoxygluconate -> H+ + ADP + 2-Dehydro-3-deoxy-D-galactonate 6-phosphate  (cytosol)
   Genes: NP_417983.2

Genes: NP_416364.1, YP_026238.1, NP_417983.2, NP_417254.4, NP_417319.1